Path2Models BMID000000141520: Carbon fixation pathways in prokaryotes
Organism: Moraxella catarrhalis (strain RH4)
22 reactions and 37 genes.
The model assigns no subsystems; reactions are grouped by the KEGG pathway of their KEGG reaction, so a group may be only a fragment of its pathway. Arrows are two-way because the pipeline did not curate directions.

1. isocitrate hydro-lyase (cis-aconitate-forming), EC 4.2.1.3
   H2O + cis-aconitate(3-) <-> isocitrate(3-)  (intracellular)
   Genes: MCR_0394

2. Isocitrate:NADP+ oxidoreductase (decarboxylating), EC 1.1.1.42
   CO(2) + 2-oxoglutarate + NADPH <-> NADP(+) + isocitrate(3-)  (intracellular)
   Genes: MCR_0327

3. 5,10-methylenetetrahydrofolate:NADP+ oxidoreductase, EC 1.5.1.5
   (6R)-5,10-methylenetetrahydrofolate + NADP(+) <-> (6R)-5,10-methenyltetrahydrofolate + NADPH  (intracellular)
   Genes: MCR_1044 or MetaCyc_GHBK_1068_MONOMER

4. 5,10-Methenyltetrahydrofolate 5-hydrolase (decyclizing), EC 3.5.4.9, 6.3.4.3
   H2O + (6R)-5,10-methenyltetrahydrofolate <-> H(+) + 10-formyltetrahydrofolate(2-)  (intracellular)
   Genes: MCR_1044 or MetaCyc_GHBK_1068_MONOMER

5. Formate:tetrahydrofolate ligase (ADP-forming), EC 3.5.4.9, 6.3.4.3
   ATP + formate + (6S)-5,6,7,8-tetrahydrofolate <-> 10-formyltetrahydrofolate(2-) + ADP + phosphate  (intracellular)
   Genes: MCR_0578 or MCR_0614 or MetaCyc_GHBK_1068_MONOMER

6. citrate hydro-lyase (cis-aconitate-forming), EC 4.2.1.3, 4.2.1.4
   H2O + cis-aconitate(3-) <-> citrate  (intracellular)
   Genes: MCR_0394 or MetaCyc_GHBK_409_MONOMER

7. acetyl-CoA:oxaloacetate C-acetyltransferase [(pro-S)-carboxymethyl-forming, ADP-phosphorylating], EC 2.3.3.8, 4.1.3.6
   CoA + citrate + ATP <-> acetyl-CoA(4-) + oxaloacetate + ADP + phosphate  (intracellular)
   Genes: MCR_0064 or MCR_0407

8. Acetyl-CoA:acetyl-CoA C-acetyltransferase, EC 2.3.1.16, 2.3.1.9
   CoA + acetoacetyl-CoA(4-) <-> 2 acetyl-CoA(4-)  (intracellular)
   Genes: MCR_0459

9. acetyl-CoA:phosphate acetyltransferase, EC 2.3.1.8
   CoA + acetyl phosphate(2-) <-> acetyl-CoA(4-) + phosphate  (intracellular)
   Genes: MCR_1480 or MetaCyc_GHBK_1521_MONOMER

10. Acetyl-CoA:carbon-dioxide ligase (ADP-forming), EC 6.4.1.2
   H(+) + malonyl-CoA(5-) + ADP + phosphate <-> acetyl-CoA(4-) + ATP + bicarbonate  (intracellular)
   Genes: MCR_0840 or MCR_0841 or MCR_1424 or MCR_1612

11. pyruvate:ferredoxin 2-oxidoreductase (CoA-acetylating), EC 1.2.7.-, 1.2.7.1
   H(+) + CO(2) + reduced ferredoxin + acetyl-CoA(4-) <-> CoA + oxidized ferredoxin + pyruvate  (intracellular)
   Genes: MCR_0073 or MCR_0892 or MCR_0893

12. 2-oxoglutarate:ferredoxin oxidoreductase (decarboxylating), EC 1.2.7.3
   2 H(+) + CO(2) + 2 reduced ferredoxin + succinyl-CoA(5-) <-> CoA + 2 oxidized ferredoxin + 2-oxoglutarate  (intracellular)
   Genes: MCR_0071 or MCR_0072 or MCR_0073

13. ATP:pyruvate,water phosphotransferase, EC 2.7.9.2
   H2O + pyruvate + ATP <-> 2 H(+) + AMP + phosphoenolpyruvate + phosphate  (intracellular)
   Genes: MCR_1104 or MetaCyc_GHBK_1128_MONOMER

14. phosphate:oxaloacetate carboxy-lyase (adding phosphate;phosphoenolpyruvate-forming), EC 4.1.1.31
   H(+) + oxaloacetate + phosphate <-> CO(2) + H2O + phosphoenolpyruvate  (intracellular)
   Genes: MCR_1001

15. (S)-malate:NAD+ oxidoreductase, EC 1.1.1.299, 1.1.1.37, 1.1.1.38
   H(+) + NADH(2-) + oxaloacetate <-> NAD(+) + (S)-malate  (intracellular)
   Genes: MCR_1446 or MetaCyc_GHBK_1482_MONOMER

16. (S)-malate hydro-lyase (fumarate-forming), EC 4.2.1.2
   H2O + fumarate(2-) <-> (S)-malate  (intracellular)
   Genes: MCR_1072 or MCR_1744 or MetaCyc_GHBK_1096_MONOMER or MetaCyc_GHBK_1797_MONOMER

17. (S)-3-Hydroxybutanoyl-CoA:NAD+ oxidoreductase, EC 1.1.1.157, 1.1.1.211, 1.1.1.35
   H(+) + NADH(2-) + acetoacetyl-CoA(4-) <-> (S)-3-hydroxybutanoyl-CoA(4-) + NAD(+)  (intracellular)
   Genes: MCR_0091

18. (S)-3-Hydroxybutanoyl-CoA hydro-lyase, EC 4.2.1.-, 4.2.1.116, 4.2.1.17, 4.2.1.55
   H2O + crotonoyl-CoA(4-) <-> (S)-3-hydroxybutanoyl-CoA(4-)  (intracellular)
   Genes: MCR_0091

19. 5-methyltetrahydrofolate:NAD+ oxidoreductase, EC 1.5.1.20
   H(+) + NADH(2-) + (6R)-5,10-methylenetetrahydrofolate <-> 5-methyltetrahydrofolate(2-) + NAD(+)  (intracellular)

20. 3-Hydroxypropionyl-CoA hydro-lyase, EC 4.2.1.116, 4.2.1.17
   H2O + acryloyl-CoA(4-) <-> 3-hydroxypropanoyl-CoA(4-)  (intracellular)
   Genes: MCR_0091

21. ATP:acetate phosphotransferase, EC 2.7.2.1, 2.7.2.15
   acetyl phosphate(2-) + ADP <-> acetate + ATP  (intracellular)
   Genes: MCR_1481 or MetaCyc_GHBK_1522_MONOMER

22. Succinate:(acceptor) oxidoreductase, EC 1.3.5.1, 1.3.99.1
   H(+) + succinate(2-) + FAD <-> H(+) + FADH2 + fumarate(2-)  (intracellular)
   Genes: MCR_0066 or MCR_0067 or MCR_0068 or MCR_0069